Fatty acid degradation in Neisseria meningitidis serogroup B (strain M04-240196)
Subsystem of Path2Models BMID000000142741, a genome-scale metabolic model of Neisseria meningitidis serogroup B (strain M04-240196). It holds 2 reactions and 4 genes.
The model assigns no subsystems; reactions are grouped by the KEGG pathway of their KEGG reaction, so a group may be only a fragment of its pathway. Arrows are two-way because the pipeline did not curate directions.

1. primary_alcohol:NAD+ oxidoreductase, EC 1.1.1.1, 1.1.1.71
   H(+) + NADH(2-) + aldehyde <-> NAD(+) + a primary alcohol  (intracellular)
   Genes: NMBM04240196_0898 or NMBM04240196_1619
   KEGG R00623, R07326

2. Palmitate:CoA ligase (AMP-forming), EC 6.2.1.12, 6.2.1.3
   diphosphate(3-) + AMP + palmitoyl-CoA <-> palmitate + CoA + ATP  (intracellular)
   Genes: NMBM04240196_0674 or NMBM04240196_0925
   KEGG R01280